Benzoate degradation in an organism or community that the file does not name
Subsystem of Community_model_SEED_model (cshenry/fba_tools), a genome-scale metabolic model of an organism or community that the file does not name. It holds 8 reactions and 14 genes.
The model file names no subsystems; reactions are grouped by the subsystem or pathway that their identifiers have in BiGG, VMH, KEGG or MetaCyc, so a group may be only a fragment of its pathway.

1. S 3 Hydroxybutanoyl CoA NADP plus oxidoreductase c1 (rxn01452_c1), EC 1.1.1.157
   NADP + (S)-3-Hydroxybutyryl-CoA <=> NADPH + H+ + Acetoacetyl-CoA  (cytosol_1)
   Genes: CCESR16_IDBA.bin.002.genome.CDS.3606 or CCESR16_IDBA.bin.002.genome.CDS.3606

2. 4-oxalocrotonate tautomerase (rxn02788_c1), EC 5.3.2.-, 5.3.2.6
   2-Hydroxymuconate => 4-Oxalocrotonate  (cytosol_1)
   Genes: CCESR16_IDBA.bin.002.genome.CDS.2191

3. S 3 Hydroxybutanoyl CoA NADP plus oxidoreductase c2 (rxn01452_c2), EC 1.1.1.157
   NADP + (S)-3-Hydroxybutyryl-CoA <=> NADPH + H+ + Acetoacetyl-CoA  (cytosol_2)
   Genes: (CCESR16_IDBA.bin.001.genome.CDS.6010 or CCESR16_IDBA.bin.001.genome.CDS.3211) or (CCESR16_IDBA.bin.001.genome.CDS.6010 or CCESR16_IDBA.bin.001.genome.CDS.3211)

4. Protocatechuate oxygen 3 4 oxidoreductase decyclizing c2 (rxn01192_c2), EC 1.13.11.3
   O2 + Protocatechuate => 2 H+ + 3-Carboxy-cis,cis-muconate  (cytosol_2)
   Genes: CCESR16_IDBA.bin.001.genome.CDS.1460 or CCESR16_IDBA.bin.001.genome.CDS.1459

5. rxn03871 (rxn03871_c2), EC 3.1.2.-
   H2O + 2-Oxocyclohexane-1-carbonyl-CoA <=> 2 H+ + Pimeloyl-CoA  (cytosol_2)
   Genes: CCESR16_IDBA.bin.001.genome.CDS.5792

6. 4 Carboxymuconolactone carboxy lyase c2 (rxn02483_c2), EC 4.1.1.44
   H+ + 4-Carboxymuconolactone => CO2 + 3-oxoadipate-enol-lactone  (cytosol_2)
   Genes: CCESR16_IDBA.bin.001.genome.CDS.2454 or CCESR16_IDBA.bin.001.genome.CDS.3008

7. 4 carboxymethylbut 3 en 4 olide enol lactonohydrolase c2 (rxn02144_c2), EC 3.1.1.24
   H2O + 3-oxoadipate-enol-lactone => H+ + 3-Oxoadipate  (cytosol_2)
   Genes: CCESR16_IDBA.bin.001.genome.CDS.6382 or CCESR16_IDBA.bin.001.genome.CDS.2575 or CCESR16_IDBA.bin.001.genome.CDS.2452

8. 4-oxalocrotonate tautomerase (rxn02788_c2), EC 5.3.2.-, 5.3.2.6
   2-Hydroxymuconate => 4-Oxalocrotonate  (cytosol_2)
   Genes: CCESR16_IDBA.bin.001.genome.CDS.308 or CCESR16_IDBA.bin.001.genome.CDS.1889